# Terpenoid backbone biosynthesis - Methanosarcina barkeri 3
KEGG pathway mbak00900
Organism: Methanosarcina barkeri 3 (Prokaryotes > Archaea > Methanobacteriota > Methanosarcina)
Projected from a reference pathway through KEGG orthologs, so not all of it need apply to this organism.
Class: Metabolism > Metabolism of terpenoids and polyketides

[C5 isoprenoid biosynthesis, mevalonate pathway, archaea (module M00849, complete in this genome)]
(1) Acetyl-CoA <=> Acetoacetyl-CoA. 2 Acetyl-CoA <=> CoA + Acetoacetyl-CoA (R00238, EC 2.3.1.9). Catalysed by acetyl-CoA C-acetyltransferase: MSBR3_3069.
(2) Acetoacetyl-CoA + Acetyl-CoA => (S)-3-Hydroxy-3-methylglutaryl-CoA. (S)-3-Hydroxy-3-methylglutaryl-CoA + CoA <=> Acetyl-CoA + H2O + Acetoacetyl-CoA (R01978, EC 2.3.3.10). Catalysed by hydroxymethylglutaryl-CoA synthase: MSBR3_3070.
(3) (S)-3-Hydroxy-3-methylglutaryl-CoA => (R)-Mevalonate. (R)-Mevalonate + CoA + 2 NADP+ <=> (S)-3-Hydroxy-3-methylglutaryl-CoA + 2 NADPH + 2 H+ (R02082, EC 1.1.1.34). Catalysed by hydroxymethylglutaryl-CoA reductase (NADPH): MSBR3_1674.
(4) (R)-Mevalonate => (R)-5-Phosphomevalonate. ATP + (R)-Mevalonate <=> ADP + (R)-5-Phosphomevalonate (R02245, EC 2.7.1.36). Catalysed by mevalonate kinase: MSBR3_2038.
(5) (R)-5-Phosphomevalonate => trans-Anhydromevalonate 5-phosphate. (R)-5-Phosphomevalonate <=> trans-Anhydromevalonate 5-phosphate + H2O (R12894, EC 4.2.1.182). Catalysed by phosphomecalonate degydratase small subunit: MSBR3_2123; phosphomecalonate degydratase large subunit: MSBR3_2122.
(6) trans-Anhydromevalonate 5-phosphate => Isopentenyl phosphate. trans-Anhydromevalonate 5-phosphate <=> Isopentenyl phosphate + CO2 (R12895, EC 4.1.1.126). Catalysed by flavin prenyltransferase: MSBR3_1913; anhydromevalonate phosphate decarboxylase: MSBR3_2121.
(7) From the product of step 3: (R)-Mevalonate => (R)-Mevalonate 3-phosphate. Reaction R10779. No gene is listed for this step.
(8) (R)-Mevalonate 3-phosphate => (R)-Mevalonate 3,5-bisphosphate. Reaction R10780. No gene is listed for this step.
(9) (R)-Mevalonate 3,5-bisphosphate => Isopentenyl phosphate. Reaction R10781. No gene is listed for this step.
(10) Isopentenyl phosphate => Isopentenyl diphosphate. ATP + Isopentenyl phosphate <=> ADP + Isopentenyl diphosphate (R10093, EC 2.7.4.26). Catalysed by isopentenyl phosphate kinase: MSBR3_2037.
(11) Isopentenyl diphosphate <=> Dimethylallyl diphosphate (R01123, EC 5.3.3.2). Catalysed by isopentenyl-diphosphate Delta-isomerase: MSBR3_2036.

[C10-C20 isoprenoid biosynthesis, bacteria (module M00364, complete in this genome)]
(1) Dimethylallyl diphosphate + Isopentenyl diphosphate => Geranyl diphosphate. Dimethylallyl diphosphate + Isopentenyl diphosphate <=> Diphosphate + Geranyl diphosphate (R01658, EC 2.5.1.1). Catalysed by geranylgeranyl diphosphate synthase, type I: MSBR3_2034.
(2) Geranyl diphosphate + Isopentenyl diphosphate => trans,trans-Farnesyl diphosphate. Geranyl diphosphate + Isopentenyl diphosphate <=> Diphosphate + trans,trans-Farnesyl diphosphate (R02003, EC 2.5.1.10). Catalysed by geranylgeranyl diphosphate synthase, type I: MSBR3_2034.
(3) trans,trans-Farnesyl diphosphate + Isopentenyl diphosphate => Geranylgeranyl diphosphate. trans,trans-Farnesyl diphosphate + Isopentenyl diphosphate <=> Diphosphate + Geranylgeranyl diphosphate (R02061, EC 2.5.1.29). Catalysed by geranylgeranyl diphosphate synthase, type I: MSBR3_2034.

[Further reactions]
trans,trans-Farnesyl diphosphate => di-trans,poly-cis-Undecaprenyl diphosphate. trans,trans-Farnesyl diphosphate + 8 Isopentenyl diphosphate <=> di-trans,poly-cis-Undecaprenyl diphosphate + 8 Diphosphate (R06447, EC 2.5.1.31). Catalysed by undecaprenyl diphosphate synthase: MSBR3_1085, MSBR3_3281.
trans,trans-Farnesyl diphosphate => all-trans-Octaprenyl diphosphate. trans,trans-Farnesyl diphosphate + 5 Isopentenyl diphosphate <=> all-trans-Octaprenyl diphosphate + 5 Diphosphate (R09248, EC 2.5.1.90). Catalysed by octaprenyl-diphosphate synthase: MSBR3_2906.
Geranylgeranyl diphosphate => tritrans,heptacis-Undecaprenyl diphosphate. Geranylgeranyl diphosphate + 7 Isopentenyl diphosphate <=> 7 Diphosphate + tritrans,heptacis-Undecaprenyl diphosphate (R09730, EC 2.5.1.89). Catalysed by tritrans,polycis-undecaprenyl-diphosphate synthase [geranylgeranyl-diphosphate specific]: MSBR3_2777.

[Modules complete in this genome]
C10-C20 isoprenoid biosynthesis, bacteria (M00364)
C10-C20 isoprenoid biosynthesis, archaea (M00365)
C5 isoprenoid biosynthesis, mevalonate pathway, archaea (M00849)
